Biosynthesis of secondary metabolites - Leuconostoc pseudomesenteroides (part 2 of 2)
KEGG pathway lpse01110
Organism: Leuconostoc pseudomesenteroides (Prokaryotes > Bacteria > Bacilli > Leuconostoc)
Projected from a reference pathway through KEGG orthologs, so not all of it need apply to this organism.

Further reactions
- Dimethylallyl diphosphate <=> tRNA containing 6-isopentenyladenosine. Dimethylallyl diphosphate + tRNA adenine <=> Diphosphate + tRNA containing 6-isopentenyladenosine (R01122, EC 2.5.1.75). Catalysed by tRNA dimethylallyltransferase: miaA (FGL85_10650).
- Menaquinone <=> Menaquinol. Menaquinone + H+ + NADH <=> Menaquinol + NAD+ (R02964, EC 1.6.5.2). Catalysed by NAD(P)H dehydrogenase (quinone): FGL85_07980.
- Phylloquinol <=> Phylloquinone. Phylloquinone + NADH + H+ <=> Phylloquinol + NAD+ (R03816, EC 1.6.5.2). Catalysed by NAD(P)H dehydrogenase (quinone): FGL85_07980.
- (S)-2-Acetolactate <=> (R)-Acetoin. (S)-2-Acetolactate <=> (R)-Acetoin + CO2 (R02948, EC 4.1.1.5). Catalysed by acetolactate decarboxylase: budA (FGL85_05265), budA (FGL85_07280).
- 2-Oxoglutarate <=> Succinyl-CoA. 2-Oxoglutarate + CoA + NAD+ <=> Succinyl-CoA + CO2 + NADH + H+ (R08549, EC 1.2.1.105). Catalysed by dihydrolipoyl dehydrogenase: lpdA.
- L-Glutamate <=> L-Glutamyl 5-phosphate. ATP + L-Glutamate <=> ADP + L-Glutamyl 5-phosphate (R00239, EC 2.7.2.11). Catalysed by glutamate 5-kinase: proB (FGL85_00705).
- L-Glutamate <=> N-Acetyl-L-glutamate. Acetyl-CoA + L-Glutamate <=> CoA + N-Acetyl-L-glutamate (R00259, EC 2.3.1.1). Catalysed by glutamate N-acetyltransferase / amino-acid N-acetyltransferase: argJ (FGL85_02000).
- N-Acetyl-L-glutamate <=> N-Acetyl-L-glutamate 5-phosphate. ATP + N-Acetyl-L-glutamate <=> ADP + N-Acetyl-L-glutamate 5-phosphate (R02649, EC 2.7.2.8). Catalysed by acetylglutamate kinase: argB (FGL85_02005).
- 3-Phospho-D-glycerate <=> 3-Phospho-D-glyceroyl phosphate. ATP + 3-Phospho-D-glycerate <=> ADP + 3-Phospho-D-glyceroyl phosphate (R01512, EC 2.7.2.3). Catalysed by phosphoglycerate kinase: FGL85_02960.
- 3-Phospho-D-glycerate <=> 3-Phosphonooxypyruvate. 3-Phospho-D-glycerate + NAD+ <=> 3-Phosphonooxypyruvate + NADH + H+ (R01513, EC 1.1.1.95). Catalysed by D-3-phosphoglycerate dehydrogenase / 2-oxoglutarate reductase: FGL85_04645, FGL85_04930, FGL85_09715.
- O-Phospho-L-serine <=> 3-Phosphonooxypyruvate. O-Phospho-L-serine + 2-Oxoglutarate <=> 3-Phosphonooxypyruvate + L-Glutamate (R04173, EC 2.6.1.52). Catalysed by phosphoserine aminotransferase: serC (FGL85_09720).
- L-Cystathionine <=> L-Homocysteine. L-Cystathionine + H2O <=> L-Homocysteine + Ammonia + Pyruvate (R01286, EC 4.4.1.13). Catalysed by cysteine-S-conjugate beta-lyase: FGL85_02665, FGL85_03690.
- 2-(2'-Methylthio)ethylmalic acid <=> 3-(2'-Methylthio)ethylmalic acid (R08620, EC 4.2.1.170). Catalysed by 3-isopropylmalate/(R)-2-methylmalate dehydratase large subunit: leuC.
- 2-Oxo-5-methylthiopentanoic acid <=> Homomethionine. 2-Oxo-5-methylthiopentanoic acid + L-Amino acid <=> Homomethionine + 2-Oxo acid (R08622, EC 2.6.1.-). Catalysed by branched-chain amino acid aminotransferase: FGL85_09035.
- L-Homocysteine <=> L-Methionine. 5-Methyltetrahydropteroyltri-L-glutamate + L-Homocysteine <=> Tetrahydropteroyltri-L-glutamate + L-Methionine (R04405, EC 2.1.1.14). Catalysed by 5-methyltetrahydropteroyltriglutamate--homocysteine methyltransferase: metE (FGL85_07830).
- 2-Phospho-D-glycerate <=> Phosphoenolpyruvate. 2-Phospho-D-glycerate <=> Phosphoenolpyruvate + H2O (R00658, EC 4.2.1.11). Catalysed by enolase 1/2/3: FGL85_01240.
- 2-Phospho-D-glycerate <=> 3-Phospho-D-glycerate (R01518, EC 5.4.2.11). Catalysed by 2,3-bisphosphoglycerate-dependent phosphoglycerate mutase: gpmA (FGL85_03100), FGL85_07140, FGL85_10480.
- Ammonia <=> L-Glutamine. L-Glutamine + H2O <=> L-Glutamate + Ammonia (R00256, EC 3.5.1.2, 6.3.5.5). Catalysed by carbamoyl-phosphate synthase large subunit: carB, FGL85_09280; carbamoyl-phosphate synthase small subunit: FGL85_06370, FGL85_09285; phosphoribosylformylglycinamidine synthase subunit PurQ / glutaminase: purQ (FGL85_06220).
- L-Proline <=> (S)-1-Pyrroline-5-carboxylate. L-Proline + NAD+ <=> (S)-1-Pyrroline-5-carboxylate + NADH + H+ (R01248, EC 1.5.1.2). Catalysed by pyrroline-5-carboxylate reductase: proC (FGL85_03205).
- L-Proline <=> (S)-1-Pyrroline-5-carboxylate. L-Proline + NADP+ <=> (S)-1-Pyrroline-5-carboxylate + NADPH + H+ (R01251, EC 1.5.1.2). Catalysed by pyrroline-5-carboxylate reductase: proC.
- Phosphatidate <=> CDP-diacylglycerol. CTP + Phosphatidate <=> Diphosphate + CDP-diacylglycerol (R01799, EC 2.7.7.41). Catalysed by phosphatidate cytidylyltransferase: FGL85_06030.
- Phosphatidate <=> 1-Acyl-sn-glycerol 3-phosphate. Phosphatidate + CoA <=> 1-Acyl-sn-glycerol 3-phosphate + Acyl-CoA (R02241, EC 2.3.1.51). Catalysed by 1-acyl-sn-glycerol-3-phosphate acyltransferase: FGL85_06405.
- 1,2-Diacyl-sn-glycerol <=> Phosphatidate. ATP + 1,2-Diacyl-sn-glycerol <=> ADP + Phosphatidate (R02240, EC 2.7.1.107). Catalysed by diacylglycerol kinase (ATP): FGL85_10390.
- ADP <=> ATP. ATP + NDP <=> ADP + Nucleoside triphosphate (R00331, EC 2.7.4.6). Catalysed by nucleoside-diphosphate kinase: FGL85_10365.
- L-Glutamate 5-semialdehyde <=> L-Glutamyl 5-phosphate. L-Glutamate 5-semialdehyde + Orthophosphate + NADP+ <=> L-Glutamyl 5-phosphate + NADPH + H+ (R03313, EC 1.2.1.41). Catalysed by glutamate-5-semialdehyde dehydrogenase: FGL85_00700.
- N-Acetyl-L-glutamate 5-semialdehyde <=> N-Acetyl-L-glutamate 5-phosphate. N-Acetyl-L-glutamate 5-semialdehyde + Orthophosphate + NADP+ <=> N-Acetyl-L-glutamate 5-phosphate + NADPH + H+ (R03443, EC 1.2.1.38). Catalysed by N-acetyl-gamma-glutamyl-phosphate reductase: FGL85_01995.
- sn-Glycerol 3-phosphate <=> Glycerone phosphate. sn-Glycerol 3-phosphate + NAD+ <=> Glycerone phosphate + NADH + H+ (R00842, EC 1.1.1.94). Catalysed by glycerol-3-phosphate dehydrogenase (NAD(P)+): FGL85_05500.
- sn-Glycerol 3-phosphate <=> Glycerone phosphate. sn-Glycerol 3-phosphate + NADP+ <=> Glycerone phosphate + NADPH + H+ (R00844, EC 1.1.1.94). Catalysed by glycerol-3-phosphate dehydrogenase (NAD(P)+): FGL85_05500.
- sn-Glycerol 3-phosphate <=> 1-Acyl-sn-glycerol 3-phosphate. Acyl phosphate + sn-Glycerol 3-phosphate <=> 1-Acyl-sn-glycerol 3-phosphate + Orthophosphate (R12241, EC 2.3.1.275). Catalysed by acyl phosphate:glycerol-3-phosphate acyltransferase: plsY (FGL85_09250).
- D-Ribulose 5-phosphate <=> D-Xylulose 5-phosphate (R01529, EC 5.1.3.1). Catalysed by ribulose-phosphate 3-epimerase: FGL85_09990.
- 2-Polyprenyl-6-methoxy-1,4-benzoquinone <=> 2-Polyprenyl-3-methyl-6-methoxy-1,4-benzoquinone. 2-Polyprenyl-6-methoxy-1,4-benzoquinone + S-Adenosyl-L-methionine <=> 2-Polyprenyl-3-methyl-6-methoxy-1,4-benzoquinone + S-Adenosyl-L-homocysteine (R08774). Catalysed by demethylmenaquinone methyltransferase / 2-methoxy-6-polyprenyl-1,4-benzoquinol methylase: ubiE.
- D-Fructose 1,6-bisphosphate <=> Glycerone phosphate + D-Glyceraldehyde 3-phosphate (R01068, EC 4.1.2.13). Catalysed by fructose-bisphosphate aldolase, class II: fba (FGL85_02270), fba (FGL85_03395).
- D-Glyceraldehyde 3-phosphate <=> Glycerone phosphate (R01015, EC 5.3.1.1). Catalysed by triosephosphate isomerase (TIM): FGL85_01245.
- D-Glyceraldehyde 3-phosphate <=> 3-Phospho-D-glyceroyl phosphate. D-Glyceraldehyde 3-phosphate + Orthophosphate + NAD+ <=> 3-Phospho-D-glyceroyl phosphate + NADH + H+ (R01061, EC 1.2.1.12). Catalysed by glyceraldehyde 3-phosphate dehydrogenase (phosphorylating): gap (FGL85_00645), gap (FGL85_08740).
- D-Glyceraldehyde 3-phosphate + D-Fructose 6-phosphate <=> D-Erythrose 4-phosphate + D-Xylulose 5-phosphate. D-Fructose 6-phosphate + D-Glyceraldehyde 3-phosphate <=> D-Erythrose 4-phosphate + D-Xylulose 5-phosphate (R01067, EC 2.2.1.1). Catalysed by transketolase: FGL85_06540.
- D-Glyceraldehyde 3-phosphate + Sedoheptulose 7-phosphate <=> D-Xylulose 5-phosphate + D-Ribose 5-phosphate. Sedoheptulose 7-phosphate + D-Glyceraldehyde 3-phosphate <=> D-Ribose 5-phosphate + D-Xylulose 5-phosphate (R01641, EC 2.2.1.1). Catalysed by transketolase: FGL85_06540.
- D-Ribose 5-phosphate <=> 5-Phospho-alpha-D-ribose 1-diphosphate. ATP + D-Ribose 5-phosphate <=> AMP + 5-Phospho-alpha-D-ribose 1-diphosphate (R01049, EC 2.7.6.1). Catalysed by ribose-phosphate pyrophosphokinase: FGL85_02820, prs (FGL85_06095).
- D-Ribose 5-phosphate <=> D-Ribulose 5-phosphate (R01056, EC 5.3.1.6). Catalysed by ribose 5-phosphate isomerase A: rpiA (FGL85_00115), rpiA (FGL85_01700), rpiA (FGL85_06870).
- 2-Oxoadipate <=> Glutaryl-CoA. 2-Oxoadipate + CoA + NAD+ <=> Glutaryl-CoA + CO2 + NADH + H+ (R01933, EC 1.2.1.-). Catalysed by dihydrolipoyl dehydrogenase: lpdA.
- Indole <=> L-Tryptophan. L-Serine + Indole <=> L-Tryptophan + H2O (R00674, EC 4.2.1.20). Catalysed by tryptophan synthase alpha chain: FGL85_07860; tryptophan synthase beta chain: trpB.
- Prephenate <=> 3-(4-Hydroxyphenyl)pyruvate. Prephenate + NAD+ <=> 3-(4-Hydroxyphenyl)pyruvate + CO2 + NADH + H+ (R01728, EC 1.3.1.12). Catalysed by prephenate dehydrogenase: FGL85_06570.
- (S)-Malate <=> Fumarate. (S)-Malate <=> Fumarate + H2O (R01082, EC 4.2.1.2). Catalysed by fumarate hydratase, class II: FGL85_07990.
- D-Glucose 1-phosphate <=> alpha-D-Glucose 6-phosphate (R00959, EC 5.4.2.2). Catalysed by phosphoglucomutase: FGL85_05540.
- alpha-D-Glucose 6-phosphate <=> beta-D-Glucose 6-phosphate (R02739, EC 5.3.1.9). Catalysed by glucose-6-phosphate isomerase: FGL85_00270.
- beta-D-Glucose 6-phosphate <=> D-Glucono-1,5-lactone 6-phosphate. beta-D-Glucose 6-phosphate + NADP+ <=> D-Glucono-1,5-lactone 6-phosphate + NADPH + H+ (R02736, EC 1.1.1.363, 1.1.1.49). Catalysed by glucose-6-phosphate 1-dehydrogenase: FGL85_02655.
- D-Glucono-1,5-lactone 6-phosphate <=> 6-Phospho-D-gluconate. D-Glucono-1,5-lactone 6-phosphate + H2O <=> 6-Phospho-D-gluconate (R02035, EC 3.1.1.31). Catalysed by 6-phosphogluconolactonase: FGL85_05820.
- 6-Phospho-D-gluconate <=> D-Ribulose 5-phosphate. 6-Phospho-D-gluconate + NADP+ <=> D-Ribulose 5-phosphate + CO2 + NADPH + H+ (R01528, EC 1.1.1.44). Catalysed by 6-phosphogluconate dehydrogenase: gndA (FGL85_01760), gnd (FGL85_05280).
- 6-Phospho-D-gluconate <=> D-Ribulose 5-phosphate. 6-Phospho-D-gluconate + NAD+ <=> D-Ribulose 5-phosphate + CO2 + NADH + H+ (R10221, EC 1.1.1.343). Catalysed by 6-phosphogluconate dehydrogenase: gndA, gnd.
- beta-D-Glucose 6-phosphate <=> D-Glucono-1,5-lactone 6-phosphate. beta-D-Glucose 6-phosphate + NAD+ <=> D-Glucono-1,5-lactone 6-phosphate + NADH + H+ (R10907, EC 1.1.1.363). Catalysed by glucose-6-phosphate 1-dehydrogenase: FGL85_02655.
- alpha-D-Glucose 6-phosphate <=> beta-D-Fructose 6-phosphate (R02740, EC 5.3.1.9). Catalysed by glucose-6-phosphate isomerase: FGL85_00270.
- alpha-D-Glucose 6-phosphate <=> D-Fructose 6-phosphate (R13199, EC 5.3.1.9). Catalysed by glucose-6-phosphate isomerase: FGL85_00270.
- D-Glucose 1-phosphate <=> D-Glucose 6-phosphate (R08639, EC 5.4.2.2). Catalysed by phosphoglucomutase: FGL85_05540.
- D-Glucose 6-phosphate <=> D-Glucose. ATP + D-Glucose <=> ADP + D-Glucose 6-phosphate (R00299, EC 2.7.1.2). Catalysed by glucokinase: FGL85_05970.
- D-Gluconic acid <=> 6-Phospho-D-gluconate. ATP + D-Gluconic acid <=> ADP + 6-Phospho-D-gluconate (R01737, EC 2.7.1.12). Catalysed by gluconokinase: gntK (FGL85_05285).
- D-Glucose 6-phosphate <=> D-Fructose 6-phosphate (R00771, EC 5.3.1.9). Catalysed by glucose-6-phosphate isomerase: FGL85_00270.
- 1D-myo-Inositol 3-phosphate <=> myo-Inositol. 1D-myo-Inositol 3-phosphate + H2O <=> myo-Inositol + Orthophosphate (R01187, EC 3.1.3.25). Catalysed by myo-inositol-1(or 4)-monophosphatase: FGL85_09120.
- Starch <=> Maltose + Dextrin. Starch <=> Dextrin + Maltose (R02112, EC 3.2.1.133). Catalysed by cyclomaltodextrinase / maltogenic alpha-amylase / neopullulanase: FGL85_08955.
- Maltodextrin <=> Maltose. Maltodextrin + H2O <=> Maltose (R11262, EC 3.2.1.133). Catalysed by cyclomaltodextrinase / maltogenic alpha-amylase / neopullulanase: FGL85_08955.
- L-Homoserine <=> O-Succinyl-L-homoserine. Succinyl-CoA + L-Homoserine <=> CoA + O-Succinyl-L-homoserine (R01777, EC 2.3.1.46). Catalysed by homoserine O-succinyltransferase/O-acetyltransferase: FGL85_03680.
- O-Succinyl-L-homoserine <=> Succinate + L-Cystathionine. O-Succinyl-L-homoserine + L-Cysteine <=> L-Cystathionine + Succinate (R03260, EC 2.5.1.48). Catalysed by cystathionine gamma-synthase: FGL85_03685.
- Penicillin <=> Penicilloic acid. Penicillin + H2O <=> Penicilloic acid (R06363, EC 3.5.2.6). Catalysed by beta-lactamase class A: FGL85_02860, FGL85_08030.
- Fe-coproporphyrin III <=> Coproporphyrin III. Fe-coproporphyrin III + 2 H+ <=> Coproporphyrin III + Fe2+ (R11329, EC 4.99.1.9). Catalysed by protoporphyrin/coproporphyrin ferrochelatase: FGL85_04450.
- Aminofructose 6-phosphate <=> Iminoerythrose 4-phosphate. Aminofructose 6-phosphate + D-Ribose 5-phosphate <=> Iminoerythrose 4-phosphate + Sedoheptulose 7-phosphate (R06590, EC 2.2.1.1). Catalysed by transketolase: FGL85_06540.
- AMP <=> ADP. ATP + AMP <=> 2 ADP (R00127, EC 2.7.4.3). Catalysed by adenylate kinase: FGL85_01365.
- IMP <=> 1-(5'-Phosphoribosyl)-5-formamido-4-imidazolecarboxamide. IMP + H2O <=> 1-(5'-Phosphoribosyl)-5-formamido-4-imidazolecarboxamide (R01127, EC 3.5.4.10). Catalysed by phosphoribosylaminoimidazolecarboxamide formyltransferase / IMP cyclohydrolase: purH (FGL85_06245).
- IMP <=> Xanthosine 5'-phosphate. IMP + NAD+ + H2O <=> Xanthosine 5'-phosphate + NADH + H+ (R01130, EC 1.1.1.205). Catalysed by IMP dehydrogenase: FGL85_05750, FGL85_05755.
- Xanthosine 5'-phosphate <=> Xanthine. Xanthosine 5'-phosphate + Diphosphate <=> Xanthine + 5-Phospho-alpha-D-ribose 1-diphosphate (R02142, EC 2.4.2.22, 2.4.2.8). Catalysed by hypoxanthine phosphoribosyltransferase: hpt (FGL85_04395), hpt (FGL85_09385); xanthine phosphoribosyltransferase: FGL85_02140.
- Xanthosine <=> Xanthine. Xanthosine + Orthophosphate <=> Xanthine + alpha-D-Ribose 1-phosphate (R02297, EC 2.4.2.1). Catalysed by purine-nucleoside phosphorylase: deoD (FGL85_00240).
- L-Asparagine <=> L-Aspartate. L-Asparagine + H2O <=> L-Aspartate + Ammonia (R00485, EC 3.5.1.1). Catalysed by L-asparaginase: FGL85_06815.
- Ethanol <=> Acetaldehyde. Ethanol + NAD+ <=> Acetaldehyde + NADH + H+ (R00754, EC 1.1.1.1). Catalysed by acetaldehyde dehydrogenase / alcohol dehydrogenase: adhE (FGL85_01770); alcohol dehydrogenase, propanol-preferring: adhP (FGL85_02995).
- 5-Phosphoribosylamine <=> 5-Phospho-alpha-D-ribose 1-diphosphate. 5-Phosphoribosylamine + Diphosphate + L-Glutamate <=> L-Glutamine + 5-Phospho-alpha-D-ribose 1-diphosphate + H2O (R01072, EC 2.4.2.14). Catalysed by amidophosphoribosyltransferase: FGL85_06230.
- L-Leucine <=> 4-Methyl-2-oxopentanoate. L-Leucine + 2-Oxoglutarate <=> 4-Methyl-2-oxopentanoate + L-Glutamate (R01090, EC 2.6.1.42). Catalysed by branched-chain amino acid aminotransferase: FGL85_09035.
- alpha-D-Glucose <=> beta-D-Glucose (R01602, EC 5.1.3.3). Catalysed by aldose 1-epimerase: FGL85_03380, FGL85_03425, FGL85_08910.
- beta-D-Glucose <=> beta-D-Glucose 6-phosphate. ATP + beta-D-Glucose <=> ADP + beta-D-Glucose 6-phosphate (R01600, EC 2.7.1.2). Catalysed by glucokinase: FGL85_05970.
- Apo-[acyl-carrier protein] <=> Acyl-carrier protein. CoA + Apo-[acyl-carrier protein] <=> Adenosine 3',5'-bisphosphate + Acyl-carrier protein (R01625, EC 2.7.8.7). Catalysed by holo-[acyl-carrier protein] synthase: FGL85_03625.
- alpha-D-Glucose <=> alpha-D-Glucose 6-phosphate. ATP + alpha-D-Glucose <=> ADP + alpha-D-Glucose 6-phosphate (R01786, EC 2.7.1.2). Catalysed by glucokinase: FGL85_05970.
- (S)-3-Hydroxybutanoyl-CoA <=> Acetoacetyl-CoA. (S)-3-Hydroxybutanoyl-CoA + NAD+ <=> Acetoacetyl-CoA + NADH + H+ (R01975, EC 1.1.1.35). Catalysed by 3-hydroxyacyl-CoA dehydrogenase: FGL85_11125.
- N-Acetylornithine <=> N-Acetyl-L-glutamate 5-semialdehyde. N-Acetylornithine + 2-Oxoglutarate <=> N-Acetyl-L-glutamate 5-semialdehyde + L-Glutamate (R02283, EC 2.6.1.11). Catalysed by acetylornithine/N-succinyldiaminopimelate aminotransferase: FGL85_02010.
- Prunasin <=> Mandelonitrile. Prunasin + H2O <=> Mandelonitrile + D-Glucose (R02558, EC 3.2.1.21). Catalysed by beta-glucosidase: FGL85_06985.
- N6-Acetyl-LL-2,6-diaminoheptanedioate <=> LL-2,6-Diaminoheptanedioate. N6-Acetyl-LL-2,6-diaminoheptanedioate + H2O <=> Acetate + LL-2,6-Diaminoheptanedioate (R02733, EC 3.5.1.47). Catalysed by N-acetyldiaminopimelate deacetylase: FGL85_05900.
- (R,R)-Butane-2,3-diol <=> (R)-Acetoin. (R,R)-Butane-2,3-diol + NAD+ <=> (R)-Acetoin + NADH + H+ (R02946, EC 1.1.1.4). Catalysed by (R,R)-butanediol dehydrogenase / meso-butanediol dehydrogenase / diacetyl reductase: FGL85_08285.
- Prunasin <=> Amygdalin. Prunasin + D-Glucose <=> Amygdalin + H2O (R02985, EC 3.2.1.21). Catalysed by beta-glucosidase: FGL85_06985.
- 5-Phosphoribosylamine <=> 5'-Phosphoribosylglycinamide. ATP + 5-Phosphoribosylamine + Glycine <=> ADP + Orthophosphate + 5'-Phosphoribosylglycinamide (R04144, EC 6.3.4.13). Catalysed by phosphoribosylamine---glycine ligase: purD (FGL85_06115).
- 5'-Phosphoribosylglycinamide <=> 5'-Phosphoribosyl-N-formylglycinamide. 10-Formyltetrahydrofolate + 5'-Phosphoribosylglycinamide <=> Tetrahydrofolate + 5'-Phosphoribosyl-N-formylglycinamide (R04325, EC 2.1.2.2). Catalysed by phosphoribosylglycinamide formyltransferase 1: purN (FGL85_06240).
- 5'-Phosphoribosyl-N-formylglycinamide <=> 2-(Formamido)-N1-(5'-phosphoribosyl)acetamidine. ATP + 5'-Phosphoribosyl-N-formylglycinamide + L-Glutamine + H2O <=> ADP + Orthophosphate + 2-(Formamido)-N1-(5'-phosphoribosyl)acetamidine + L-Glutamate (R04463, EC 6.3.5.3). Catalysed by phosphoribosylformylglycinamidine synthase subunit PurS: purS (FGL85_06215); phosphoribosylformylglycinamidine synthase subunit PurQ / glutaminase: purQ; phosphoribosylformylglycinamidine synthase subunit PurL: purL (FGL85_06225).
- 2-(Formamido)-N1-(5'-phosphoribosyl)acetamidine <=> Aminoimidazole ribotide. ATP + 2-(Formamido)-N1-(5'-phosphoribosyl)acetamidine <=> ADP + Orthophosphate + Aminoimidazole ribotide (R04208, EC 6.3.3.1). Catalysed by phosphoribosylformylglycinamidine cyclo-ligase: FGL85_06235.
- Aminoimidazole ribotide <=> 5-Carboxyamino-1-(5-phospho-D-ribosyl)imidazole. ATP + Aminoimidazole ribotide + HCO3- <=> ADP + Orthophosphate + 5-Carboxyamino-1-(5-phospho-D-ribosyl)imidazole (R07404, EC 6.3.4.18). Catalysed by 5-(carboxyamino)imidazole ribonucleotide synthase: purK (FGL85_06205).
- 5-Carboxyamino-1-(5-phospho-D-ribosyl)imidazole <=> 1-(5-Phospho-D-ribosyl)-5-amino-4-imidazolecarboxylate (R07405, EC 5.4.99.18). Catalysed by 5-(carboxyamino)imidazole ribonucleotide mutase: purE (FGL85_06200).
- 1-(5-Phospho-D-ribosyl)-5-amino-4-imidazolecarboxylate <=> 1-(5'-Phosphoribosyl)-5-amino-4-(N-succinocarboxamide)-imidazole. ATP + 1-(5-Phospho-D-ribosyl)-5-amino-4-imidazolecarboxylate + L-Aspartate <=> ADP + Orthophosphate + 1-(5'-Phosphoribosyl)-5-amino-4-(N-succinocarboxamide)-imidazole (R04591, EC 6.3.2.6). Catalysed by phosphoribosylaminoimidazole-succinocarboxamide synthase: FGL85_06210.
- 1-(5'-Phosphoribosyl)-5-amino-4-(N-succinocarboxamide)-imidazole <=> 1-(5'-Phosphoribosyl)-5-amino-4-imidazolecarboxamide. 1-(5'-Phosphoribosyl)-5-amino-4-(N-succinocarboxamide)-imidazole <=> Fumarate + 1-(5'-Phosphoribosyl)-5-amino-4-imidazolecarboxamide (R04559, EC 4.3.2.2). Catalysed by adenylosuccinate lyase: purB (FGL85_09390).
- 1-(5'-Phosphoribosyl)-5-amino-4-imidazolecarboxamide <=> 1-(5'-Phosphoribosyl)-5-formamido-4-imidazolecarboxamide. 10-Formyltetrahydrofolate + 1-(5'-Phosphoribosyl)-5-amino-4-imidazolecarboxamide <=> Tetrahydrofolate + 1-(5'-Phosphoribosyl)-5-formamido-4-imidazolecarboxamide (R04560, EC 2.1.2.3). Catalysed by phosphoribosylaminoimidazolecarboxamide formyltransferase / IMP cyclohydrolase: purH.
- (2S,3S)-3-Hydroxy-2-methylbutanoyl-CoA <=> 2-Methylacetoacetyl-CoA. (2S,3S)-3-Hydroxy-2-methylbutanoyl-CoA + NAD+ <=> 2-Methylacetoacetyl-CoA + NADH + H+ (R04203, EC 1.1.1.35). Catalysed by 3-hydroxyacyl-CoA dehydrogenase: FGL85_11125.
- N6-Acetyl-LL-2,6-diaminoheptanedioate <=> N-Acetyl-L-2-amino-6-oxopimelate. N6-Acetyl-LL-2,6-diaminoheptanedioate + 2-Oxoglutarate <=> N-Acetyl-L-2-amino-6-oxopimelate + L-Glutamate (R04467, EC 2.6.1.-). Catalysed by aminotransferase: FGL85_03505, FGL85_09185, FGL85_09320.
- 2-Octaprenyl-6-methoxy-1,4-benzoquinone <=> 2-Octaprenyl-3-methyl-6-methoxy-1,4-benzoquinone. 2-Octaprenyl-6-methoxy-1,4-benzoquinone + S-Adenosyl-L-methionine <=> 2-Octaprenyl-3-methyl-6-methoxy-1,4-benzoquinone + S-Adenosyl-L-homocysteine (R04990). Catalysed by demethylmenaquinone methyltransferase / 2-methoxy-6-polyprenyl-1,4-benzoquinol methylase: ubiE.
- meso-2,3-Butanediol <=> (S)-Acetoin. meso-2,3-Butanediol + NAD+ <=> (S)-Acetoin + NADH + H+ (R10504, EC 1.1.1.-). Catalysed by (R,R)-butanediol dehydrogenase / meso-butanediol dehydrogenase / diacetyl reductase: FGL85_08285.
- Links Sinigrin and Sinigrin-6-phosphate. Sinigrin + Protein N(pi)-phospho-L-histidine <=> Sinigrin-6-phosphate + Protein histidine (R13791, EC 2.7.1.-). Catalysed by beta-glucoside PTS system EIICBA component: FGL85_04955.
- UDP-glucose <=> D-Glucose 1-phosphate. UTP + D-Glucose 1-phosphate <=> Diphosphate + UDP-glucose (R00289, EC 2.7.7.9). Catalysed by UTP--glucose-1-phosphate uridylyltransferase: galU (FGL85_05505).
- D-Fructose <=> D-Fructose 6-phosphate. ATP + D-Fructose <=> ADP + D-Fructose 6-phosphate (R00760, EC 2.7.1.4). Catalysed by fructokinase: FGL85_00730, FGL85_11285.
- Sucrose <=> D-Fructose. Sucrose + H2O <=> D-Fructose + D-Glucose (R00801, EC 3.2.1.20, 3.2.1.26). Catalysed by alpha-glucosidase: FGL85_08965; beta-fructofuranosidase: FGL85_06955, FGL85_07060.
- Enzyme N6-(dihydrolipoyl)lysine + NAD+ <=> Enzyme N6-(lipoyl)lysine + NADH + H+ (R07618, EC 1.8.1.4). Catalysed by dihydrolipoyl dehydrogenase: lpdA.
- Sinigrin-6-phosphate + H2O <=> Allyl isothiocyanate + Sulfate + D-Glucose 6-phosphate (R13792, EC 3.2.1.86). Catalysed by 6-phospho-beta-glucosidase: FGL85_07040, FGL85_09865, FGL85_10240, FGL85_10245.

Other genes on the map
- plsX (FGL85_05205): phosphate acyltransferase PlsX [K03621; EC 2.3.1.274]

Modules complete in this genome
- Tryptophan biosynthesis, chorismate => tryptophan (M00023)
- C10-C20 isoprenoid biosynthesis, bacteria (M00364)
- Histidine biosynthesis, PRPP => histidine (M00026)
- Menaquinone biosynthesis, chorismate (+ polyprenyl-PP) => menaquinol (M00116)
- Threonine biosynthesis, aspartate => homoserine => threonine (M00018)
- Leucine biosynthesis, 2-oxoisovalerate => 2-oxoisocaproate (M00432)
- dTDP-L-Rha biosynthesis, Glc-1P => dTDP-L-Rha (M00793)

Related pathways
- Glycolysis / Gluconeogenesis; Citrate cycle (TCA cycle); Pentose phosphate pathway; Ascorbate and aldarate metabolism; Ubiquinone and other terpenoid-quinone biosynthesis; Arginine biosynthesis; Purine metabolism; Alanine, aspartate and glutamate metabolism; Glycine, serine and threonine metabolism; Monobactam biosynthesis; Cysteine and methionine metabolism; Valine, leucine and isoleucine degradation; Valine, leucine and isoleucine biosynthesis; Lysine biosynthesis; Carbapenem biosynthesis; Histidine metabolism; Tryptophan metabolism; Phenylalanine, tyrosine and tryptophan biosynthesis; Novobiocin biosynthesis; Cyanoamino acid metabolism; Starch and sucrose metabolism; Streptomycin biosynthesis; Polyketide sugar unit biosynthesis; Acarbose and validamycin biosynthesis; Glycerophospholipid metabolism; Glyoxylate and dicarboxylate metabolism; Butanoate metabolism; Riboflavin metabolism; Pantothenate and CoA biosynthesis; Porphyrin metabolism; Terpenoid backbone biosynthesis; Biosynthesis of various plant secondary metabolites
